One subsystem of Path2Models BMID000000141150, a genome-scale metabolic model of Candidatus Nitrospira defluvii: 58 reactions and 53 genes.
The model assigns no subsystems; reactions are grouped by the KEGG pathway of their KEGG reaction, so a group may be only a fragment of its pathway. Arrows are two-way because the pipeline did not curate directions.

- UDP + ADP ⇌ ATP + UMP(2-) in the intracellular. ATP:UMP phosphotransferase (EC 2.7.4.14, 2.7.4.22, 2.7.4.25, 2.7.4.4), encoded by NIDE2759 or NIDE0424 or MetaCyc_GI4U_421_MONOMER or MetaCyc_GI4U_2713_MONOMER.
- uracil + 5-phosphoribosyl diphosphate ⇌ diphosphate(3-) + UMP(2-) in the intracellular. UMP:diphosphate phospho-alpha-D-ribosyltransferase (EC 2.4.2.9), encoded by NIDE2538 or MetaCyc_GI4U_2493_MONOMER.
- orotate + 5-phosphoribosyl diphosphate ⇌ diphosphate(3-) + orotidine 5'-phosphate(3-) in the intracellular. Orotidine-5'-phosphate:diphosphate phospho-alpha-D-ribosyl-transferase (EC 2.4.2.10), encoded by NIDE0218 or NIDE3112 or MetaCyc_GI4U_213_MONOMER or MetaCyc_GI4U_3054_MONOMER.
- H(+) + orotidine 5'-phosphate(3-) ⇌ CO(2) + UMP(2-) in the intracellular. orotidine-5'-phosphate carboxy-lyase (UMP-forming) (EC 4.1.1.23), encoded by NIDE4234 or MetaCyc_GI4U_4160_MONOMER.
- H2O + UMP(2-) ⇌ uridine + phosphate in the intracellular. Uridine 5'-monophosphate phosphohydrolase (EC 3.1.3.1, 3.1.3.2, 3.1.3.25, 3.1.3.31, 3.1.3.5, 3.1.4.16), encoded by NIDE4107.
- H(+) + uridine + GTP ⇌ H(+) + GDP(2-) + UMP(2-) in the intracellular. GTP:uridine 5'-phosphotransferase (EC 2.7.1.48), no gene assigned.
- H(+) + cytidine + GTP ⇌ H(+) + GDP(2-) + CMP in the intracellular. GTP:cytidine 5'-phosphotransferase (EC 2.7.1.-, 2.7.1.48), no gene assigned.
- H(+) + diphosphate(3-) + UMP(2-) ⇌ UTP (3-) + H2O in the intracellular. Uridine triphosphate pyrophosphohydrolase (EC 3.1.3.31, 3.1.4.1, 3.6.1.19, 3.6.1.23, 3.6.1.8, 3.6.1.9), encoded by NIDE1872.
- diphosphate(3-) + A 3'-phosphopolynucleotide ⇌ UTP (3-) + A 3'-phosphopolynucleotide in the intracellular. UTP:RNA uridylyltransferase (EC 2.7.7.48, 2.7.7.52, 2.7.7.6), encoded by NIDE1303 or NIDE1304 or NIDE1339 or NIDE2463.
- UDP + A 3'-phosphopolynucleotide ⇌ A 3'-phosphopolynucleotide + phosphate in the intracellular. polyribonucleotide:phosphate uridylyltransferase (EC 2.7.7.8), encoded by NIDE4127.
- A 3'-phosphopolynucleotide + CTP(3-) ⇌ diphosphate(3-) + A 3'-phosphopolynucleotide in the intracellular. CTP:RNA cytidylyltransferase (DNA-directed) (EC 2.7.7.48, 2.7.7.6), encoded by NIDE1303 or NIDE1304 or NIDE1339 or NIDE2463.
- CDP + A 3'-phosphopolynucleotide ⇌ A 3'-phosphopolynucleotide + phosphate in the intracellular. polyribonucleotide:phosphate cytidylyltransferase (EC 2.7.7.8), encoded by NIDE4127.
- diphosphate(3-) + DNA ⇌ dCTP(3-) + DNA in the intracellular. Deoxycytidine triphosphate:DNA deoxynucleotidyltransferase (DNA-directed) (EC 2.7.7.7), encoded by NIDE0002 or NIDE0278 or NIDE2582 or NIDE2926 or NIDE4158 or NIDE4236.
- H(+) + ATP + dCDP ⇌ dCTP(3-) + ADP in the intracellular. ATP:dCDP phosphotransferase (EC 2.7.4.6), encoded by NIDE2730 or MetaCyc_GI4U_2683_MONOMER.
- H(+) + H2O + dCTP(3-) ⇌ NH4(+) + dUTP(3-) in the intracellular. dCTP aminohydrolase (EC 3.5.4.13, 3.5.4.14), encoded by NIDE3575 or MetaCyc_GI4U_3513_MONOMER.
- H(+) + ATP + dUDP ⇌ dUTP(3-) + ADP in the intracellular. ATP:dUDP phosphotransferase (EC 2.7.4.6), encoded by NIDE2730.
- H2O + dUTP(3-) ⇌ H(+) + diphosphate(3-) + dUMP in the intracellular. dUTP nucleotidohydrolase (EC 3.6.1.19, 3.6.1.23), encoded by NIDE1872.
- dUDP + ADP ⇌ dUMP + ATP in the intracellular. ATP:dUMP phosphotransferase (EC 2.7.4.14, 2.7.4.22, 2.7.4.25, 2.7.4.4, 2.7.4.9, 2.7.4.-), encoded by NIDE2924.
- (6R)-5,10-methylenetetrahydrofolate + dUMP ⇌ dTMP + dihydrofolate(2-) in the intracellular. 5,10-Methylenetetrahydrofolate:dUMP C-methyltransferase (EC 2.1.1.45), no gene assigned.
- dTDP + ADP ⇌ dTMP + ATP in the intracellular. ATP:dTMP phosphotransferase (EC 2.7.4.12, 2.7.4.9), encoded by NIDE2924 or MetaCyc_GI4U_2872_MONOMER.
- H2O + dTMP ⇌ thymidine + phosphate in the intracellular. Thymidylate 5'-phosphohydrolase (EC 3.1.3.35, 3.1.3.5), encoded by NIDE4107.
- H(+) + dTMP + ADP ⇌ ATP + thymidine in the intracellular. ATP:thymidine 5'-phosphotransferase (EC 2.7.1.21), no gene assigned.
- thymidine + phosphate ⇌ thymine + 2-deoxy-alpha-D-ribose 1-phosphate(2-) in the intracellular. thymidine:phosphate deoxy-alpha-D-ribosyltransferase (EC 2.4.2.2, 2.4.2.4), no gene assigned.
- diphosphate(3-) + DNA ⇌ dTTP(3-) + DNA in the intracellular. deoxythymidine triphosphate:DNA deoxynucleotidyltransferase (DNA-directed) (EC 2.7.7.7), encoded by NIDE0002 or NIDE0278 or NIDE2582 or NIDE2926 or NIDE4158 or NIDE4236.
- H(+) + dTDP + ATP ⇌ dTTP(3-) + ADP in the intracellular. ATP:dTDP phosphotransferase (EC 2.7.4.6), encoded by NIDE2730 or MetaCyc_GI4U_2683_MONOMER.
- H(+) + H2O + CTP(3-) ⇌ UTP (3-) + NH4(+) in the intracellular. CTP aminohydrolase (EC 3.5.4.13), encoded by NIDE3575.
- 2 H(+) + CTP(3-) + ADP + phosphate ⇌ UTP (3-) + NH4(+) + ATP in the intracellular. UTP:ammonia ligase (ADP-forming) (EC 6.3.4.2), encoded by NIDE2555.
- H(+) + H2O + cytosine ⇌ NH4(+) + uracil in the intracellular. Cytosine aminohydrolase (EC 3.5.4.1), no gene assigned.
- H(+) + H2O + cytidine ⇌ NH4(+) + uridine in the intracellular. Cytidine aminohydrolase (EC 3.5.4.5), no gene assigned.
- H(+) + H2O + (Z)-3-aminoacrylate ⇌ NH4(+) + 3-oxopropanoate in the intracellular. R09983 (EC 3.5.1.-), no gene assigned.
- H(+) + 3-oxopropanoate + NADPH ⇌ NADP(+) + 3-hydroxypropanoate in the intracellular. 3-hydroxypropionate:NADP+ oxidoreductase (EC 1.1.1.-, 1.1.1.298), encoded by MetaCyc_GI4U_1876_MONOMER.
- H(+) + thioredoxin disulfide + NADPH ⇌ thioredoxin + NADP(+) in the intracellular. NADPH:oxidized-thioredoxin oxidoreductase (EC 1.6.4.5, 1.8.1.9), encoded by NIDE1127 or MetaCyc_GI4U_1111_MONOMER.
- thioredoxin + UDP ⇌ thioredoxin disulfide + H2O + dUDP in the intracellular. 2'-Deoxyuridine 5'-diphosphate:oxidized-thioredoxin 2'-oxidoreductase (EC 1.17.4.1), encoded by NIDE1937 or MetaCyc_GI4U_1904_MONOMER.
- thioredoxin + CDP ⇌ thioredoxin disulfide + H2O + dCDP in the intracellular. 2'-Deoxycytidine diphosphate:oxidized-thioredoxin 2'-oxidoreductase (EC 1.17.4.1), encoded by NIDE1937.
- dCDP + ADP ⇌ dCMP(2-) + ATP in the intracellular. ATP:dCMP phosphotransferase (EC 2.7.4.14, 2.7.4.25, 2.7.4.-), encoded by NIDE0424 or MetaCyc_GI4U_421_MONOMER.
- H2O + dCMP(2-) ⇌ 2'-deoxycytidine + phosphate in the intracellular. 2'-Deoxycytidine 5'-monophosphate phosphohydrolase (EC 3.1.3.-, 3.1.3.5), encoded by NIDE4107.
- H2O + dCDP ⇌ H(+) + dCMP(2-) + phosphate in the intracellular. dCDP nucleotidohydrolase (EC 3.6.1.12, 3.6.1.15, 3.6.1.19, 3.6.1.6, 3.6.1.9), encoded by NIDE0424.
- uridine + phosphate ⇌ uracil + alpha-D-ribose 1-phosphate(2-) in the intracellular. Uridine:phosphate alpha-D-ribosyltransferase (EC 2.4.2.2, 2.4.2.3), no gene assigned.
- H2O + pseudouridine 5'-phosphate(2-) ⇌ uracil + D-ribose 5-phosphate in the intracellular. uracil hydro-lyase (adding D-ribose 5-phosphate;pseudouridine-5'-phosphate-forming) (EC 3.2.-.-, 4.2.1.70), encoded by MetaCyc_GI4U_373_MONOMER or MetaCyc_GI4U_375_MONOMER or MetaCyc_GI4U_1404_MONOMER or MetaCyc_GI4U_1415_MONOMER.
- H(+) + (Z)-3-ureidoacrylate peracid + flavin mononucleotide ⇌ uracil + FMNH2 + dioxygen in the intracellular. uracil,FMNH2:oxygen oxidoreductase (uracil hydroxylating, ring-opening) (EC 1.14.99.46), no gene assigned.
- H(+) + ADP + UMP(2-) ⇌ uridine + ATP in the intracellular. ATP:uridine 5'-phosphotransferase (EC 2.7.1.48), no gene assigned.
- H(+) + UDP + ATP ⇌ UTP (3-) + ADP in the intracellular. ATP:UDP phosphotransferase (EC 2.7.4.6), encoded by NIDE2730 or MetaCyc_GI4U_2683_MONOMER.
- 2 H(+) + CTP(3-) + ADP + L-glutamate + phosphate ⇌ UTP (3-) + H2O + ATP + L-glutamine zwitterion in the intracellular. UTP:L-glutamine amido-ligase (ADP-forming) (EC 6.3.4.2), encoded by NIDE2555 or MetaCyc_GI4U_2510_MONOMER.
- H2O + 2 ATP + L-glutamine zwitterion + bicarbonate ⇌ 2 H(+) + carbamoyl phosphate(2-) + 2 ADP + L-glutamate + phosphate in the intracellular. hydrogen-carbonate:L-glutamine amido-ligase (ADP-forming, carbamate-phosphorylating) (EC 6.3.5.5), encoded by NIDE2542 or NIDE2545 or MetaCyc_GI4U_2497_MONOMER or MetaCyc_GI4U_2500_MONOMER.
- H(+) + N-carbamoyl-L-aspartate(2-) + phosphate ⇌ carbamoyl phosphate(2-) + L-aspartate(1-) in the intracellular. carbamoyl-phosphate:L-aspartate carbamoyltransferase (EC 2.1.3.2), encoded by NIDE2539 or MetaCyc_GI4U_2494_MONOMER.
- H(+) + H(+) + UDP + phosphate ⇌ UTP (3-) + H2O in the intracellular. UTP phosphohydrolase (EC 3.1.3.31, 3.1.3.8, 3.6.1.15, 3.6.1.28, 3.6.1.3, 3.6.1.39, 3.6.1.5, 3.6.1.6, 3.6.1.9, 3.6.3.44, 3.6.4.1, 3.6.4.12, 3.6.4.13, 3.6.4.2, 3.6.4.8, 3.6.4.9), no gene assigned.
- orotate + succinate(2-) ⇌ (S)-dihydroorotate + fumarate(2-) in the intracellular. (S)-dihydroorotate:fumarate oxidoreductase (EC 1.3.98.1), encoded by NIDE1091 or MetaCyc_GI4U_1076_MONOMER.
- H2O + (S)-dihydroorotate ⇌ H(+) + N-carbamoyl-L-aspartate(2-) in the intracellular. (S)-dihydroorotate amidohydrolase (EC 3.5.2.3), encoded by NIDE2540 or MetaCyc_GI4U_2495_MONOMER.
- orotate + a quinol ⇌ a quinone + (S)-dihydroorotate in the intracellular. (S)-dihydroorotate:quinone oxidoreductase (EC 1.3.5.2), encoded by NIDE1091.
- H(+) + NADH(2-) + orotate ⇌ (S)-dihydroorotate + NAD(+) in the intracellular. (S)-dihydroorotate:NAD+ oxidoreductase (EC 1.3.1.14, 1.3.3.2, 1.3.99.11), encoded by NIDE1091 or MetaCyc_GI4U_1076_MONOMER.
- H2O + (Z)-3-ureidoacrylate + NAD(+) ⇌ NADH(2-) + (Z)-3-ureidoacrylate peracid in the intracellular. R09981, no gene assigned.
- H2O + (Z)-3-ureidoacrylate peracid ⇌ H(+) + (Z)-3-aminoperacrylic acid + carbamate in the intracellular. (Z)-3-ureidoacrylate-peracid amidohydrolase (EC 3.5.1.-, 3.5.1.110), no gene assigned.
- H2O + CMP ⇌ cytidine + phosphate in the intracellular. Cytidine-5'-monophosphate phosphohydrolase (EC 3.1.3.1, 3.1.3.2, 3.1.3.5), encoded by NIDE4107.
- H(+) + CMP + ADP ⇌ ATP + cytidine in the intracellular. ATP:cytidine 5'-phosphotransferase (EC 2.7.1.-, 2.7.1.48, 2.7.1.76), no gene assigned.
- H(+) + pseudouridine 5'-phosphate(2-) + ADP ⇌ ATP + pseudouridine in the intracellular. ATP:pseudouridine 5'-phosphotransferase (EC 2.7.1.83), encoded by MetaCyc_GI4U_311_MONOMER.
- H(+) + CDP + ATP ⇌ CTP(3-) + ADP in the intracellular. ATP:CDP phosphotransferase (EC 2.7.4.3, 2.7.4.6), encoded by NIDE2730 or MetaCyc_GI4U_2683_MONOMER.
- H2O + CTP(3-) ⇌ H(+) + CDP + phosphate in the intracellular. CTP phosphohydrolase (EC 3.1.3.2, 3.1.3.8, 3.1.4.16, 3.1.4.37, 3.6.1.15, 3.6.1.28, 3.6.1.3, 3.6.1.5, 3.6.1.6, 3.6.1.9, 3.6.3.44, 3.6.4.1, 3.6.4.12, 3.6.4.13, 3.6.4.2, 3.6.4.8, 3.6.4.9), no gene assigned.
- CDP + ADP ⇌ ATP + CMP in the intracellular. ATP:CMP phosphotransferase (EC 2.7.4.14, 2.7.4.25, 2.7.4.3), encoded by NIDE0424 or MetaCyc_GI4U_421_MONOMER.

Subsystem: Pyrimidine metabolism